Cola_base (Unsaif/metabolic_modelling_advancements): Histidine metabolism
Organism: an organism or community that the file does not name
15 reactions and 13 genes.
The model file names no subsystems; reactions are grouped by the subsystem or pathway that their identifiers have in BiGG, VMH, KEGG or MetaCyc, so a group may be only a fragment of its pathway.

- Allantoate + H2O <=> (-)-Ureidoglycolate + Urea in the cytosol. Allantoate amidinohydrolase  reversible (EC 3.5.3.4), no gene assigned.
- ATP + Alpha-D-Ribose 5-phosphate <=> AMP + H+ + 5-Phospho-alpha-D-ribose 1-diphosphate in the cytosol. Phosphoribosylpyrophosphate synthetase (EC 2.7.6.1), encoded by WP_015266945.1 or WP_015268291.1.
- ATP + 5-Phospho-alpha-D-ribose 1-diphosphate => Diphosphate + 1-(5-Phosphoribosyl)-ATP in the cytosol. ATP phosphoribosyltransferase (EC 2.4.2.17), encoded by WP_015266263.1.
- H2O + 1-(5-Phosphoribosyl)-ATP => H+ + Diphosphate + 1-(5-Phosphoribosyl)-AMP in the cytosol. Phosphoribosyl-ATP pyrophosphatase (EC 3.6.1.31), encoded by WP_015266262.1 or WP_015266319.1.
- H2O + 1-(5-Phosphoribosyl)-AMP => 1-(5-Phosphoribosyl)-5-[(5-phosphoribosylamino)methylideneamino]imidazole-4-carboxamide in the cytosol. Phosphoribosyl-AMP cyclohydrolase (EC 3.5.4.19), encoded by WP_015266262.1 or WP_015266319.1.
- 1-(5-Phosphoribosyl)-5-[(5-phosphoribosylamino)methylideneamino]imidazole-4-carboxamide <=> 5-[(5-phospho-1-deoxyribulos-1-ylamino)methylideneamino]-1-(5-phosphoribosyl)imidazole-4-carboxamide in the cytosol. 1-(5-phosphoribosyl)-5-[(5-phosphoribosylamino)methylideneamino)imidazole-4-carboxamide isomerase (EC 5.3.1.16), encoded by WP_015266317.1.
- L-Glutamine + 5-[(5-phospho-1-deoxyribulos-1-ylamino)methylideneamino]-1-(5-phosphoribosyl)imidazole-4-carboxamide => 5-Amino-1-(5-Phospho-D-ribosyl)imidazole-4-carboxamide + D-erythro-1-(Imidazol-4-yl)glycerol 3-phosphate + L-Glutamate + H+ in the cytosol. Imidazole-glycerol-3-phosphate synthase (EC 4.1.3.-), encoded by WP_015266316.1 or WP_015266318.1 or (WP_015266316.1 and WP_015266318.1).
- D-erythro-1-(Imidazol-4-yl)glycerol 3-phosphate => H2O + 3-(Imidazol-4-yl)-2-oxopropyl phosphate in the cytosol. Imidazoleglycerol-phosphate dehydratase (EC 4.2.1.19), encoded by WP_015266260.1.
- L-Glutamate + 3-(Imidazol-4-yl)-2-oxopropyl phosphate => 2-Oxoglutarate + L-Histidinol phosphate in the cytosol. Histidinol-phosphate transaminase (EC 2.6.1.9), encoded by WP_015266261.1.
- H2O + L-Histidinol phosphate => L-Histidinol + Phosphate in the cytosol. Histidinol-phosphatase (EC 3.1.3.15), encoded by WP_015264686.1 or WP_015266260.1.
- H2O + L-Histidinol + 2 Nicotinamide adenine dinucleotide => 3 H+ + L-Histidine + 2 Nicotinamide adenine dinucleotide - reduced in the cytosol. Histidinol dehydrogenase (EC 1.1.1.23), encoded by WP_015266262.1.
- L-Histidine => Ammonium + Urocanate in the cytosol. Histidase r (EC 4.3.1.3), encoded by WP_015264066.1.
- H2O + Urocanate => 4-Imidazolone-5-propanoate in the cytosol. Urocanase (EC 4.2.1.49), no gene assigned.
- H2O + 4-Imidazolone-5-propanoate => H+ + N-Formimidoyl-L-glutamate in the cytosol. Imidazolonepropionase (EC 3.5.2.7), no gene assigned.
- H+ + H2O + N-Formimidoyl-L-glutamate => L-Glutamate + Formamide in the cytosol. Formimidoylglutamase (EC 3.5.3.8), encoded by WP_015264602.1.

Genes: WP_015266263.1, WP_015264602.1, WP_015264066.1, WP_015266262.1, WP_015264686.1, WP_015266260.1, WP_015266261.1, WP_015266316.1, WP_015266318.1, WP_015266319.1, WP_015266317.1, WP_015266945.1, WP_015268291.1